AGORA2 Enterococcus faecalis SF339: genome-scale metabolic model of Enterococcus faecalis SF339 (version 2.01)
AGORA2 reconstructs the metabolism of human-associated microbes: drafts from KBase/ModelSEED refined with the DEMETER pipeline (Heinken et al. 2023, PMID 36658342).

The model has 1240 reactions, 1072 metabolites and 788 genes. Metabolites by compartment: cytosol 905, extracellular space 167.

Subsystems (reactions, genes):
- Exchange/demand reaction: 183, 118
- Transport, extracellular: 174, 185
- Glycerophospholipid metabolism: 156, 19
- Fatty acid synthesis: 109, 6
- Nucleotide interconversion: 66, 33
- Cell wall biosynthesis: 64, 31
- Glycolysis/gluconeogenesis: 30, 38
- Ubiquinone and other terpenoid-quinone biosynthesis: 24, 10
- Pentose phosphate pathway: 24, 20
- Folate metabolism: 22, 15
- Pyrimidine synthesis: 22, 16
- Peptide metabolism: 18, 2
- Pyruvate metabolism: 17, 22
- Pyrimidine catabolism: 16, 12
- Arginine and proline metabolism: 15, 20
- Valine, leucine, and isoleucine metabolism: 14, 7
- Terpenoid backbone biosynthesis: 12, 6
- Purine catabolism: 11, 11
- Vitamin B12 metabolism: 11, 1
- Aminosugar metabolism: 11, 14
- CoA synthesis: 11, 11
- Purine synthesis: 11, 14
- Methionine and cysteine metabolism: 11, 17
- Glycine, serine, alanine, and threonine metabolism: 11, 10
- Reactions with no subsystem: 11, 10
- Phenylalanine metabolism: 11, 12
- NAD metabolism: 11, 9
- Galactose metabolism: 10, 15
- Starch and sucrose metabolism: 10, 12
- Fructose and mannose metabolism: 10, 8
- Thiamine metabolism: 9, 10
- Lysine metabolism: 7, 6
- Glutamate metabolism: 7, 8
- Heme synthesis: 7, 2
- Pentose and glucuronate interconversions: 6, 7
- Alanine and aspartate metabolism: 6, 7
- Drug metabolism: 6, 7
- Vitamin B2 metabolism: 6, 6
- Tyrosine metabolism: 5, 6
- Squalene and cholesterol synthesis: 5, 5
- Propanoate metabolism: 4, 4
- Nucleotide salvage pathway: 4, 4
- Glutathione metabolism: 4, 4
- Citric acid cycle: 4, 6
- Inositol phosphate metabolism: 4, 2
- Cholesterol metabolism: 4, 5
- Urea cycle: 4, 1
- Vitamin B6 metabolism: 3, 5
- Fatty acid oxidation: 3, 5
- Butanoate metabolism: 3, 2
- Biotin metabolism: 3, 4
- Plant polysaccharide degradation: 3, 0
- Glyoxylate and dicarboxylate metabolism: 3, 2
- ROS detoxification: 3, 3
- Nucleotide sugar metabolism: 2, 3
- tRNA Charging: 2, 1
- Selenoamino acid metabolism: 2, 2
- Unassigned: 2, 5
- Benzoate degradation: 1, 1
- Aminobenzoate degradation: 1, 1
- Ascorbate and aldarate metabolism: 1, 1
- Beta-alanine metabolism: 1, 1
- Heparan sulfate degradation: 1, 1
- Tetrahydrobiopterin metabolism: 1, 1
- Miscellaneous: 1, 0
- Biosynthesis of siderophore group nonribosomal peptides: 1, 1
- Oxidative phosphorylation: 1, 1
- Lipoate metabolism: 1, 2
- Lipopolysaccharide biosynthesis: 1, 1
- Others: 1, 1
- Sulfur metabolism: 1, 2